Monoterpenoid biosynthesis in Legionella pneumophila 2300/99 Alcoy
Subsystem of 423212.4 (emmamglass/PATHGENN), a genome-scale metabolic model of Legionella pneumophila 2300/99 Alcoy. It holds 3 reactions and 1 gene.
The model file names no subsystems; reactions are grouped by the subsystem or pathway that their identifiers have in BiGG, VMH, KEGG or MetaCyc, so a group may be only a fragment of its pathway.

- Limonene + NADPH + O2 + H+ => (-)-trans-Carveol + H2O + NADP in the cytosol. (-)-Limonene,NADPH:oxygen oxidoreductase (6-hydroxylating) (EC 1.14.13.48), encoded by ag:AAC25032.
- NADP + (-)-trans-Carveol <=> Carvol + NADPH + H+ in the cytosol. Carveol Dehydrogenase (EC 1.1.1.243), encoded by ag:AAC25032.
- NADPH + O2 + H+ + Limonene => Perillyl alcohol + H2O + NADP in the cytosol. (-)-Limonene,NADPH:oxygen oxidoreductase (7-hydroxylating) (EC 1.14.13.49), encoded by ag:AAC25032.